One subsystem of EMBL GEMs Oceanobacillus caeni HM6, a genome-scale metabolic model of Oceanobacillus caeni HM6: 18 reactions and 19 genes.
The model file names no subsystems; reactions are grouped by the subsystem or pathway that their identifiers have in BiGG, VMH, KEGG or MetaCyc, so a group may be only a fragment of its pathway.

1. Phosphoribosylaminoimidazole carboxylase, EC 6.3.4.18
   5-amino-1-(5-phospho-D-ribosyl)imidazole + ATP + Bicarbonate => 5-phosphoribosyl-5-carboxyaminoimidazole + ADP + H+ + Phosphate  (cytosol)
   Genes: WP_060667737.1

2. Phosphoribosylaminoimidazole carboxylase (mutase rxn), EC 5.4.99.18
   5-amino-1-(5-phospho-D-ribosyl)imidazole-4-carboxylate <=> 5-phosphoribosyl-5-carboxyaminoimidazole  (cytosol)
   Genes: WP_060667737.1

3. Aspartate carbamoyltransferase, EC 2.1.3.2
   L-Aspartate + Carbamoyl phosphate => N-Carbamoyl-L-aspartate + H+ + Phosphate  (cytosol)
   Genes: WP_047186416.1

4. Dihydroorotase, EC 3.5.2.3
   (S)-Dihydroorotate + H2O <=> N-Carbamoyl-L-aspartate + H+  (cytosol)
   Genes: WP_060667902.1

5. CTP synthase (glutamine), EC 6.3.4.2
   ATP + L-Glutamine + H2O + UTP => ADP + CTP + L-Glutamate + 2 H+ + Phosphate  (cytosol)
   Genes: WP_047186674.1

6. Dihydoorotic acid dehydrogenase  irreversible, EC 1.3.99.11
   (S)-Dihydroorotate + O2 => Hydrogen peroxide + Orotate  (cytosol)
   Genes: WP_047186344.1 and WP_060667899.1

7. Orotate phosphoribosyltransferase, EC 2.4.2.10
   Orotidine 5'-phosphate + Diphosphate <=> Orotate + 5-Phospho-alpha-D-ribose 1-diphosphate  (cytosol)
   Genes: WP_047186341.1

8. Glutamine phosphoribosyldiphosphate amidotransferase, EC 2.4.2.14
   L-Glutamine + H2O + 5-Phospho-alpha-D-ribose 1-diphosphate => L-Glutamate + Diphosphate + 5-Phospho-beta-D-ribosylamine  (cytosol)
   Genes: WP_083452581.1

9. Phosphoribosylglycinamide synthase, EC 6.3.4.13
   ATP + Glycine + 5-Phospho-beta-D-ribosylamine <=> ADP + N1-(5-Phospho-D-ribosyl)glycinamide + H+ + Phosphate  (cytosol)
   Genes: WP_047185482.1

10. Phosphoribosylglycinamide formyltransferase, EC 2.1.2.2
   10-Formyltetrahydrofolate + N1-(5-Phospho-D-ribosyl)glycinamide <=> N2-Formyl-N1-(5-phospho-D-ribosyl)glycinamide + H+ + 5,6,7,8-Tetrahydrofolate  (cytosol)
   Genes: WP_047185484.1

11. Phosphoribosylaminoimidazolecarboxamide formyltransferase, EC 2.1.2.3
   10-Formyltetrahydrofolate + 5-Amino-1-(5-Phospho-D-ribosyl)imidazole-4-carboxamide <=> 5-Formamido-1-(5-phospho-D-ribosyl)imidazole-4-carboxamide + 5,6,7,8-Tetrahydrofolate  (cytosol)
   Genes: WP_060668762.1

12. Orotidine-5'-phosphate decarboxylase, EC 4.1.1.23
   H+ + Orotidine 5'-phosphate => CO2 + UMP  (cytosol)
   Genes: WP_047186342.1

13. Phosphoribosylaminoimidazolesuccinocarboxamide synthase, EC 6.3.2.6
   5-amino-1-(5-phospho-D-ribosyl)imidazole-4-carboxylate + L-Aspartate + ATP => (S)-2-[5-Amino-1-(5-phospho-D-ribosyl)imidazole-4-carboxamido]succinate + ADP + H+ + Phosphate  (cytosol)
   Genes: WP_047185490.1 or WP_060668101.1

14. Adenylosuccinate lyase, EC 4.3.2.2
   (S)-2-[5-Amino-1-(5-phospho-D-ribosyl)imidazole-4-carboxamido]succinate <=> 5-Amino-1-(5-Phospho-D-ribosyl)imidazole-4-carboxamide + Fumarate  (cytosol)

15. Guanylate kinase  GMPdATP, EC 2.7.4.8
   DATP + GMP <=> DADP + GDP  (cytosol)
   Genes: WP_047185998.1

16. GMP reductase, EC 1.7.1.7
   GMP + 2 H+ + NADPH => IMP + NADP+ + Ammonium  (cytosol)
   Genes: WP_060668585.1

17. IMP dehydrogenase, EC 1.1.1.205
   H2O + IMP + NAD+ => H+ + NADH + Xanthosine 5'-phosphate  (cytosol)
   Genes: WP_060668372.1 or WP_060668658.1

18. GMP synthase, EC 6.3.5.2
   ATP + L-Glutamine + H2O + Xanthosine 5'-phosphate => AMP + L-Glutamate + GMP + 2 H+ + Diphosphate  (cytosol)
   Genes: WP_047185522.1

Genes: WP_060668762.1, WP_060667737.1, WP_047186416.1, WP_047186674.1, WP_047186344.1, WP_060667899.1, WP_060667902.1, WP_047185484.1, WP_047185998.1, WP_083452581.1, WP_060668585.1, WP_047185522.1, WP_060668372.1, WP_060668658.1, WP_047186342.1, WP_047186341.1, WP_047185482.1, WP_047185490.1, WP_060668101.1

Subsystem: Purine and Pyrimidine Biosynthesis